# Cardiolipin Biosynthesis CL(8:0/12:0/18:2(9Z,11Z)/21:0) (SMP0305054)

Organism: Mus musculus
Category: Metabolite Pathway / Metabolic

## Description
Cardiolipin (CL) is an important component of the inner mitochondrial membrane where it constitutes about 20% of the total lipid composition. It is essential for the optimal function of numerous enzymes that are involved in mitochondrial energy metabolism (Wikipedia). Cardiolipin biosynthesis occurs mainly in the mitochondria, but there also exists an alternative synthesis route for CDP-diacylglycerol that takes place in the endoplasmic reticulum. This second route may supplement this pathway. All membrane-localized enzymes are coloured dark green in the image. First, dihydroxyacetone phosphate (or glycerone phosphate) from glycolysis is used by the cytosolic enzyme glycerol-3-phosphate dehydrogenase [NAD(+)] to synthesize sn-glycerol 3-phosphate. Second, the mitochondrial outer membrane enzyme glycerol-3-phosphate acyltransferase esterifies an acyl-group to the sn-1 position of sn-glycerol 3-phosphate to form 1-acyl-sn-glycerol 3-phosphate (lysophosphatidic acid or LPA). Third, the enzyme 1-acyl-sn-glycerol-3-phosphate acyltransferase converts LPA into phosphatidic acid (PA or 1,2-diacyl-sn-glycerol 3-phosphate) by esterifying an acyl-group to the sn-2 position of the glycerol backbone. PA is then transferred to the inner mitochondrial membrane to continue cardiolipin synthesis. Fourth, magnesium-dependent phosphatidate cytidylyltransferase catalyzes the conversion of PA into CDP-diacylglycerol. Fifth, CDP-diacylglycerol--glycerol-3-phosphate 3-phosphatidyltransferase synthesizes phosphatidylglycerophosphate (PGP). Sixth, phosphatidylglycerophosphatase and protein-tyrosine phosphatase dephosphorylates PGP to form phosphatidylglycerol (PG). Last, cardiolipin synthase catalyzes the synthesis of cardiolipin by transferring a phosphatidyl group from a second CDP-diacylglycerol to PG. It requires a divalent metal cation cofactor.

## References
PMID 3027100, PMID 3755721, PMID 3015943, PMID 1721057, PMID 16682971, PMID 16141072